1349.244 (emmamglass/Bacterial_Pathogens_GENRE_Database): Glycolysis / Gluconeogenesis
Organism: Streptococcus uberis
26 reactions and 54 genes.
The model file names no subsystems; reactions are grouped by the subsystem or pathway that their identifiers have in BiGG, VMH, KEGG or MetaCyc, so a group may be only a fragment of its pathway.
The model names genes by KEGG entries, such as sub:SUB1579. These are probably homologs, not this organism's own genes.

- Salicin-6P + H2O <-> Saligenin + beta-D-Glucose 6-phosphate in the cytosol. Salicin 6-phosphate glucohydrolase (EC 3.2.1.86), encoded by sub:SUB1579 or sof:NCTC11214_02786 or sub:SUB0864 or sub:SUB0841 or sub:SUB0837 or sub:SUB0806 or sub:SUB0200 or sub:SUB0198 or sub:SUB0309 or sub:SUB1539 or sub:SUB0905 or stk:STP_0705 or sub:SUB0834.
- Arbutin-6P + H2O <-> Quinol + beta-D-Glucose 6-phosphate in the cytosol. Arbutin 6-phosphate glucohydrolase (EC 3.2.1.86), encoded by sub:SUB1579 or sof:NCTC11214_02786 or sub:SUB0864 or sub:SUB0841 or sub:SUB0837 or sub:SUB0806 or sub:SUB0200 or sub:SUB0198 or sub:SUB0309 or sub:SUB1539 or sub:SUB0905 or stk:STP_0705 or sub:SUB0834.
- ATP + beta-D-Glucose <-> ADP + H+ + beta-D-Glucose 6-phosphate in the cytosol. Glucokinase (EC 2.7.1.1, 2.7.1.2), encoded by myl:C3E77_01360 or sub:SUB1298 or upv:EJN92_03410 or bce:BC0441 or dug:HH213_05175 or rgu:A4W93_04245.
- D-glucose-6-phosphate <-> beta-D-Glucose 6-phosphate in the cytosol. Glucose-6-Phosphate Isomerase (EC 5.1.3.15, 5.3.1.9), encoded by sub:SUB1706 or ers:K210_07615.
- beta-D-Glucose 6-phosphate <-> D-fructose-6-phosphate in the cytosol. Glucose-6-Phosphate Isomerase (EC 5.3.1.9), encoded by sub:SUB1706 or ers:K210_07615.
- ATP + ALPHA-D-GLUCOSE <-> ADP + H+ + 6-O-phosphonato-alpha-D-glucopyranose in the cytosol. ATP:alpha-D-glucose 6-phosphotransferase (EC 2.7.1.1, 2.7.1.2), encoded by myl:C3E77_01360 or sub:SUB1298 or upv:EJN92_03410 or bce:BC0441 or dug:HH213_05175 or rgu:A4W93_04245.
- 6-O-phosphonato-alpha-D-glucopyranose <-> 6-O-phosphonato-beta-D-fructofuranose in the cytosol. RXN-6182 (EC 5.3.1.9), encoded by sub:SUB1706 or ers:K210_07615.
- 6-O-phosphonato-beta-D-fructofuranose + ATP <-> ADP + H+ + 1,6-di-O-phosphonato-beta-D-fructofuranose in the cytosol. 6-phosphofructokinase (EC 2.7.1.11), encoded by sub:SUB1001.
- 1,6-di-O-phosphonato-beta-D-fructofuranose <-> Glycerone-phosphate + Glyceraldehyde3-phosphate in the cytosol. 1,6-Diphosphofructose aldolase (EC 4.1.2.13), encoded by siz:SI82_01175 or srat:FY406_07380 or sub:SUB0330.
- Glyceraldehyde3-phosphate <-> Glycerone-phosphate in the cytosol. Triosephosphate Isomerase (EC 5.3.1.1), encoded by sub:SUB0605 or sda:GGS_0296.
- Glyceraldehyde3-phosphate + NAD + Phosphate <-> 1,3-Bisphospho-D-glycerate + NADH + H+ in the cytosol. 3-phosphoglyceraldehyde dehydrogenase (EC 1.2.1.12, 1.2.1.59), encoded by sub:SUB1630.
- ATP + 3-Phosphoglycerate <-> ADP + 1,3-Bisphospho-D-glycerate in the cytosol. 3-PGK (EC 2.7.2.3), encoded by dsd:GD606_04755 or sub:SUB1629.
- H2O + NADP + Glyceraldehyde3-phosphate <-> 3-Phosphoglycerate + NADPH + 2 H+ in the cytosol. D-glyceraldehyde 3-phosphate:NADP+ oxidoreductase (EC 1.2.1.9), encoded by sub:SUB1220.
- 3-Phosphoglycerate <-> 2-Phospho-D-glycerate in the cytosol. 2-Phospho-D-glycerate 2,3-phosphomutase (EC 5.4.2.1, 5.4.2.11, 5.4.2.12), encoded by seqi:A6J79_07920 or strs:SSAL8618_05235 or sub:SUB1263.
- 2-Phospho-D-glycerate <-> H2O + Phosphoenolpyruvate in the cytosol. 14-3-2-protein (EC 4.2.1.11), encoded by sub:SUB0655.
- ADP + Phosphoenolpyruvate + H+ <-> ATP + Pyruvate in the cytosol. ATP:pyruvate 2-O-phosphotransferase (EC 2.7.1.40), encoded by pom:MED152_08180 or sub:SUB1000 or abi:Aboo_0946.
- Pyruvate + TPP + H+ -> CO2 + 2-Hydroxyethyl-ThPP in the cytosol. pyruvate dehydrogenase E1 component alpha subunit (EC 1.2.4.1, 2.2.1.6, 4.1.1.1), encoded by sub:SUB1113 or sub:SUB1103 or sub:SUB1102.
- Lipoamide + 2-Hydroxyethyl-ThPP <-> TPP + S-Acetyldihydrolipoamide in the cytosol. 2-(alpha-Hydroxyethyl)thiamine diphosphate:lipoamide (EC 1.2.4.1), encoded by sub:SUB1103 or sub:SUB1102.
- Dihydrolipoamide + Acetyl-CoA <-> CoA + S-Acetyldihydrolipoamide in the cytosol. DIHYDLIPACETRANS-RXN (EC 2.3.1.12), encoded by sub:SUB1101 or nou:Natoc_0874.
- NAD + L-Lactate <-> NADH + Pyruvate + H+ in the cytosol. (S)-Lactate:NAD+ oxidoreductase (EC 1.1.1.27), encoded by sub:SUB0879.
- ATP + Oxaloacetate <-> ADP + CO2 + Phosphoenolpyruvate in the cytosol. ATP:oxaloacetate carboxy-lyase (transphosphorylating) (EC 4.1.1.49), encoded by sub:SUB1583.
- H2O + 1,6-di-O-phosphonato-beta-D-fructofuranose <-> Phosphate + 6-O-phosphonato-beta-D-fructofuranose in the cytosol. D-fructose 1,6-diphosphatase (EC 3.1.3.11), encoded by sub:SUB0619.
- Glucose-1-phosphate <-> D-glucose-6-phosphate in the cytosol. Phosphoglucomutase (EC 5.4.2.2, 5.4.2.5), encoded by salx:SALLE_v1c03860 or sub:SUB0946.
- Ethanol + NAD <-> Acetaldehyde + NADH + H+ in the cytosol. ALCOHOL-DEHYDROG-RXN (EC 1.1.1.1, 1.1.1.71), encoded by sub:SUB0101 or sub:SUB1076 or sub:SUB0063.
- Dihydrolipoamide-E + NAD <-> Enzyme N6-(lipoyl)lysine + NADH + H+ in the cytosol. Enzyme N6-(Dihydrolipoyl)Lysine:Nad+ Oxidoreductase; Dihydrolipoyl Dehydrogenase (EC 1.8.1.4), encoded by sub:SUB1100.
- D-Glucose <-> beta-D-Glucose in the cytosol. Aldose 1-epimerase (EC 5.1.3.3), encoded by bvo:Pan97_34940 or ssv:SSU98_0443.

Genes: sub:SUB1579, sof:NCTC11214_02786, sub:SUB0864, sub:SUB0841, sub:SUB0837, sub:SUB0806, sub:SUB0200, sub:SUB0198, sub:SUB0309, sub:SUB1539, sub:SUB0905, stk:STP_0705, sub:SUB0834, sub:SUB1630, pom:MED152_08180, sub:SUB1000, abi:Aboo_0946, myl:C3E77_01360, sub:SUB1298, upv:EJN92_03410, bce:BC0441, dug:HH213_05175, rgu:A4W93_04245, sub:SUB0605, sda:GGS_0296, siz:SI82_01175, srat:FY406_07380, sub:SUB0330, salx:SALLE_v1c03860, sub:SUB0946, sub:SUB1113, sub:SUB1103, sub:SUB1102, sub:SUB1001, sub:SUB1220, sub:SUB0101, sub:SUB1076, sub:SUB0063, sub:SUB1101, nou:Natoc_0874, sub:SUB1100, seqi:A6J79_07920, strs:SSAL8618_05235, sub:SUB1263, sub:SUB0619, dsd:GD606_04755, sub:SUB1629, sub:SUB1706, ers:K210_07615, sub:SUB0879, sub:SUB1583, bvo:Pan97_34940, ssv:SSU98_0443, sub:SUB0655